One subsystem of AGORA2 Carnobacterium maltaricum LMA28, a genome-scale metabolic model of Carnobacterium maltaricum LMA28, version 2.01: 4 reactions and 4 genes.
Reactions are grouped by the subsystem they have in other AGORA2 strains.

- Acetoacetyl-CoA + Acetate ⇌ Acetoacetate + Acetyl-CoA in the cytoplasm. Acetyl-CoA:acetoacetyl-CoA transferase, reversible (EC 2.8.3.8), encoded by BN424_RS03995 and unknown gene.
- (R)-Acetoin + CoA + NAD+ ⇌ Acetaldehyde + Acetyl-CoA + H+ + NADH in the cytoplasm. acetoin dehydrogenase complex (EC 2.3.1.190), encoded by unknown gene and BN424_RS13435 and BN424_RS13430 and unknown gene.
- Acetate + Butanoyl-CoA ⇌ Acetyl-CoA + Butyrate in the cytoplasm. Acetyl-CoA:butyrate-CoA transferase, reversible (EC 2.8.3.8), encoded by unknown gene and BN424_RS03995.
- (S)-2-Acetolactate + H+ → (R)-Acetoin + CO2 in the cytoplasm. acetolactate decarboxylase (EC 4.1.1.5), encoded by BN424_RS05625.

Genes: BN424_RS03995, BN424_RS05625, BN424_RS13435, BN424_RS13430

Subsystem: Butanoate metabolism